Pathway: Metabolic pathways - Cystobacter fuscus (part 5 of 9)
KEGG pathway cfus01100
Organism: Cystobacter fuscus (Prokaryotes > Bacteria > Myxococcota > Cystobacter)
Genes are placed on KEGG's reference pathway by orthology. The organism may not use every step.

Pimeloyl-ACP biosynthesis, BioC-BioH pathway, malonyl-ACP => pimeloyl-ACP (module M00572, partly present):
7) 3-Ketopimeloyl-[acp] methyl ester <=> 3-Hydroxypimeloyl-[acp] methyl ester. 3-Ketopimeloyl-[acp] methyl ester + NADPH + H+ <=> 3-Hydroxypimeloyl-[acp] methyl ester + NADP+ (R10120, EC 1.1.1.100). Catalysed by 3-oxoacyl-[acyl-carrier protein] reductase: CYFUS_000307, CYFUS_001817, CYFUS_002936, CYFUS_003470, CYFUS_004606, CYFUS_004932, CYFUS_005693, CYFUS_009647.
8) 3-Hydroxypimeloyl-[acp] methyl ester <=> Enoylpimeloyl-[acp] methyl ester. 3-Hydroxypimeloyl-[acp] methyl ester <=> Enoylpimeloyl-[acp] methyl ester + H2O (R10121, EC 4.2.1.59). Catalysed by 3-hydroxyacyl-[acyl-carrier-protein] dehydratase: CYFUS_003529.
9) Enoylpimeloyl-[acp] methyl ester <=> Pimeloyl-[acyl-carrier protein] methyl ester. Reaction R10122. No gene is listed for this step.
10) Pimeloyl-[acyl-carrier protein] methyl ester <=> Pimeloyl-[acyl-carrier protein]. Reaction R09725. No gene is listed for this step.

Cobalamin biosynthesis, aerobic, uroporphyrinogen III => precorrin 2 => cobyrinate a,c-diamide (module M00925, partly present):
1) Uroporphyrinogen III <=> Precorrin 2. Reaction R03194 (CYFUS_006230, CYFUS_006201, CYFUS_007469), as in step 6 of module M00846.
2) Precorrin 2 <=> Precorrin 3A. S-Adenosyl-L-methionine + Precorrin 2 <=> S-Adenosyl-L-homocysteine + Precorrin 3A + H+ (R03948, EC 2.1.1.130). Catalysed by precorrin-2/cobalt-factor-2 C20-methyltransferase: CYFUS_006235.
3) Precorrin 3A <=> Precorrin 3B. Reaction R05217. No gene is listed for this step.
4) Precorrin 3B <=> Precorrin 4. Reaction R05180. No gene is listed for this step.
5) Precorrin 4 <=> Precorrin 5. S-Adenosyl-L-methionine + Precorrin 4 <=> S-Adenosyl-L-homocysteine + Precorrin 5 (R05181, EC 2.1.1.133). Catalysed by precorrin-4/cobalt-precorrin-4 C11-methyltransferase: CYFUS_006231.
6) Precorrin 5 <=> Precorrin 6X. Reaction R05219. No gene is listed for this step.
7) Precorrin 6X <=> Precorrin 6Y. Reaction R05150. No gene is listed for this step.
8) Precorrin 6Y <=> Precorrin 8X. 2 S-Adenosyl-L-methionine + Precorrin 6Y <=> 2 S-Adenosyl-L-homocysteine + Precorrin 8X + CO2 (R05149, EC 2.1.1.132). Catalysed by precorrin-6B C5,15-methyltransferase / cobalt-precorrin-6B C5,C15-methyltransferase: CYFUS_006236.
9) Precorrin 8X <=> Hydrogenobyrinate (R05177, EC 5.4.99.61). Catalysed by precorrin-8X/cobalt-precorrin-8 methylmutase: CYFUS_006237.
10) Hydrogenobyrinate <=> Hydrogenobyrinate a,c diamide. Hydrogenobyrinate + 2 L-Glutamine + 2 ATP + 2 H2O <=> Hydrogenobyrinate a,c diamide + 2 Orthophosphate + 2 L-Glutamate + 2 ADP (R05224, EC 6.3.5.9). Catalysed by cobyrinic acid a,c-diamide synthase: CYFUS_006228.
11) Hydrogenobyrinate a,c diamide <=> Cob(II)yrinate a,c diamide. Reaction R05227. No gene is listed for this step.

Thiamine biosynthesis, prokaryotes, AIR (+ DXP/glycine) => TMP/TPP (module M00895, partly present):
1) Sulfur-carrier protein <=> Adenylyl-[sulfur-carrier protein]. Reaction R07459. No gene is listed for this step.
2) Adenylyl-[sulfur-carrier protein] <=> Thiocarboxy-[sulfur-carrier protein]. Reaction R07461. No gene is listed for this step.
3) New starting compound: Glycine <=> Iminoglycine. Glycine + Oxygen <=> Iminoglycine + Hydrogen peroxide (R07463, EC 1.4.3.19). Catalysed by glycine oxidase: CYFUS_002242.
4) 1-Deoxy-D-xylulose 5-phosphate + Iminoglycine + Thiocarboxy-[sulfur-carrier protein] <=> 2-[(2R,5Z)-2-Carboxy-4-methylthiazol-5(2H)-ylidene]ethyl phosphate. 1-Deoxy-D-xylulose 5-phosphate + Iminoglycine + Thiocarboxy-[sulfur-carrier protein] <=> 2-[(2R,5Z)-2-Carboxy-4-methylthiazol-5(2H)-ylidene]ethyl phosphate + Sulfur-carrier protein + 2 H2O (R10247, EC 2.8.1.10). Catalysed by thiazole synthase: CYFUS_002244.
5) 2-[(2R,5Z)-2-Carboxy-4-methylthiazol-5(2H)-ylidene]ethyl phosphate <=> 2-(2-Carboxy-4-methylthiazol-5-yl)ethyl phosphate. Reaction R09977. No gene is listed for this step.
6) New starting compound: Aminoimidazole ribotide <=> 4-Amino-2-methyl-5-(phosphooxymethyl)pyrimidine. Aminoimidazole ribotide + S-Adenosyl-L-methionine <=> 4-Amino-2-methyl-5-(phosphooxymethyl)pyrimidine + 5'-Deoxyadenosine + L-Methionine + Formate + CO (R03472, EC 4.1.99.17). Catalysed by phosphomethylpyrimidine synthase: CYFUS_003738.
7) 4-Amino-2-methyl-5-(phosphooxymethyl)pyrimidine <=> 4-Amino-5-hydroxymethyl-2-methylpyrimidine diphosphate. Reaction R04509 (CYFUS_004492), as in step 3 of module M00899.
8) 4-Amino-5-hydroxymethyl-2-methylpyrimidine diphosphate + 2-(2-Carboxy-4-methylthiazol-5-yl)ethyl phosphate <=> Thiamin monophosphate. 4-Amino-5-hydroxymethyl-2-methylpyrimidine diphosphate + 2-(2-Carboxy-4-methylthiazol-5-yl)ethyl phosphate <=> Thiamin monophosphate + Diphosphate + CO2 (R10712, EC 2.5.1.3). Catalysed by thiamine-phosphate pyrophosphorylase: CYFUS_002245, CYFUS_007623.
9) Thiamin monophosphate <=> Thiamin diphosphate. ATP + Thiamin monophosphate <=> ADP + Thiamin diphosphate (R00617, EC 2.7.4.16). Catalysed by thiamine-monophosphate kinase: CYFUS_009270.

Pyridoxal phosphate biosynthesis, erythrose-4P => pyridoxal-P (module M00124, partly present):
1) D-Erythrose 4-phosphate <=> 4-Phospho-D-erythronate. Reaction R01825. No gene is listed for this step.
2) 4-Phospho-D-erythronate <=> 2-Oxo-3-hydroxy-4-phosphobutanoate. Reaction R04210. No gene is listed for this step.
3) 2-Oxo-3-hydroxy-4-phosphobutanoate <=> O-Phospho-4-hydroxy-L-threonine. O-Phospho-4-hydroxy-L-threonine + 2-Oxoglutarate <=> 2-Oxo-3-hydroxy-4-phosphobutanoate + L-Glutamate (R05085, EC 2.6.1.52). Catalysed by phosphoserine aminotransferase: CYFUS_006675.
4) O-Phospho-4-hydroxy-L-threonine <=> 2-Amino-3-oxo-4-phosphonooxybutyrate. O-Phospho-4-hydroxy-L-threonine + NAD+ <=> 2-Amino-3-oxo-4-phosphonooxybutyrate + NADH + H+ (R05681, EC 1.1.1.262). Catalysed by 4-hydroxythreonine-4-phosphate dehydrogenase: CYFUS_000783.
5) 2-Amino-3-oxo-4-phosphonooxybutyrate <=> 3-Amino-2-oxopropyl phosphate. 2-Amino-3-oxo-4-phosphonooxybutyrate <=> 3-Amino-2-oxopropyl phosphate + CO2 (R07406, EC 1.1.1.262). Catalysed by 4-hydroxythreonine-4-phosphate dehydrogenase: CYFUS_000783.
6) 3-Amino-2-oxopropyl phosphate <=> Pyridoxine phosphate. 3-Amino-2-oxopropyl phosphate + 1-Deoxy-D-xylulose 5-phosphate <=> Pyridoxine phosphate + Orthophosphate + 2 H2O (R05838, EC 2.6.99.2). Catalysed by pyridoxine 5-phosphate synthase: CYFUS_005664.
7) Pyridoxine phosphate <=> Pyridoxal phosphate. Pyridoxine phosphate + Oxygen <=> Hydrogen peroxide + Pyridoxal phosphate (R00278, EC 1.4.3.5). Catalysed by pyridoxamine 5'-phosphate oxidase: CYFUS_001896.

Methylcitrate cycle (module M00982, partly present):
1) Oxaloacetate + Propanoyl-CoA <=> 2-Methylcitrate. Reaction R00931. No gene is listed for this step.
2) 2-Methylcitrate <=> 2-Methyl-trans-aconitate. Reaction R11263. No gene is listed for this step.
3) 2-Methyl-trans-aconitate <=> (Z)-But-2-ene-1,2,3-tricarboxylate. Reaction R11264. No gene is listed for this step.
4) (Z)-But-2-ene-1,2,3-tricarboxylate <=> (2S,3R)-3-Hydroxybutane-1,2,3-tricarboxylate. (2S,3R)-3-Hydroxybutane-1,2,3-tricarboxylate <=> (Z)-But-2-ene-1,2,3-tricarboxylate + H2O (R04425, EC 4.2.1.99). Catalysed by aconitate hydratase A / 2-methylisocitrate dehydratase: CYFUS_001961, CYFUS_004618.
5) (2S,3R)-3-Hydroxybutane-1,2,3-tricarboxylate <=> Succinate. (2S,3R)-3-Hydroxybutane-1,2,3-tricarboxylate <=> Pyruvate + Succinate (R00409, EC 4.1.3.30). Catalysed by isocitrate/methylisocitrate lyase: CYFUS_008852.
6) Succinate <=> Fumarate. Reaction R02164 (CYFUS_004558, CYFUS_004559, CYFUS_001427), as in step 8 of module M00009.
7) Fumarate <=> (S)-Malate. Reaction R01082 (CYFUS_000684, CYFUS_008849), as in step 9 of module M00009.
8) (S)-Malate <=> Oxaloacetate. Reaction R00342 (CYFUS_004557), as in step 10 of module M00009.

Tyrosine degradation, tyrosine => homogentisate (module M00044, partly present):
1) L-Tyrosine <=> 3-(4-Hydroxyphenyl)pyruvate. L-Tyrosine + 2-Oxoglutarate <=> 3-(4-Hydroxyphenyl)pyruvate + L-Glutamate (R00734, EC 2.6.1.1, 2.6.1.9). Catalysed by aspartate aminotransferase: CYFUS_000821, CYFUS_005582; histidinol-phosphate aminotransferase: CYFUS_003744, CYFUS_006224.
2) 3-(4-Hydroxyphenyl)pyruvate <=> Homogentisate. 3-(4-Hydroxyphenyl)pyruvate + Oxygen <=> Homogentisate + CO2 (R02521, EC 1.13.11.27). Catalysed by 4-hydroxyphenylpyruvate dioxygenase: CYFUS_008752.
3) Homogentisate <=> 4-Maleylacetoacetate. Homogentisate + Oxygen <=> 4-Maleylacetoacetate (R02519, EC 1.13.11.5). Catalysed by homogentisate 1,2-dioxygenase: CYFUS_007418.
4) 4-Maleylacetoacetate <=> 4-Fumarylacetoacetate. Reaction R03181. No gene is listed for this step.
5) 4-Fumarylacetoacetate <=> Acetoacetate + Fumarate. Acetoacetate + Fumarate <=> 4-Fumarylacetoacetate + H2O (R01364, EC 3.7.1.2). Catalysed by fumarylacetoacetate (FAA) hydrolase: CYFUS_007419, CYFUS_008754.

Tyrosine biosynthesis, chorismate => HPP => tyrosine (module M00025, partly present):
1) Chorismate <=> Prephenate (R01715, EC 5.4.99.5). Catalysed by chorismate mutase / prephenate dehydratase: CYFUS_002966.
2) Prephenate <=> 3-(4-Hydroxyphenyl)pyruvate. Prephenate + NAD+ <=> 3-(4-Hydroxyphenyl)pyruvate + CO2 + NADH + H+ (R01728, EC 1.3.1.12). Catalysed by prephenate dehydrogenase: CYFUS_001100.
3) 3-(4-Hydroxyphenyl)pyruvate <=> L-Tyrosine. Reaction R00734 (CYFUS_000821, CYFUS_005582, CYFUS_003744, CYFUS_006224), as in step 1 of module M00044.

GABA (gamma-Aminobutyrate) shunt (module M00027, partly present):
1) L-Glutamate <=> 4-Aminobutanoate. Reaction R00261. No gene is listed for this step.
2) 4-Aminobutanoate <=> Succinate semialdehyde. 4-Aminobutanoate + 2-Oxoglutarate <=> Succinate semialdehyde + L-Glutamate (R01648, EC 2.6.1.19). Catalysed by 4-aminobutyrate aminotransferase: CYFUS_003222.
3) Succinate semialdehyde <=> Succinate. Succinate semialdehyde + NAD+ + H2O <=> Succinate + NADH + H+ (R00713, EC 1.2.1.16). Catalysed by succinate-semialdehyde dehydrogenase / glutarate-semialdehyde dehydrogenase: CYFUS_000862. Alternatively: Succinate semialdehyde + NADP+ + H2O <=> Succinate + NADPH + H+ (R00714, EC 1.2.1.16, 1.2.1.79). Catalysed by succinate-semialdehyde dehydrogenase / glutarate-semialdehyde dehydrogenase: CYFUS_000862.

C1-unit interconversion, prokaryotes (module M00140, partly present):
1) Tetrahydrofolate <=> 5,10-Methylenetetrahydrofolate. Reaction R00945 (CYFUS_003474), as in step 6 of module M00532.
2) 5,10-Methylenetetrahydrofolate <=> 5,10-Methenyltetrahydrofolate. 5,10-Methylenetetrahydrofolate + NADP+ <=> 5,10-Methenyltetrahydrofolate + NADPH (R01220, EC 1.5.1.5). Catalysed by methylenetetrahydrofolate dehydrogenase (NADP+) / methenyltetrahydrofolate cyclohydrolase: CYFUS_006332.
3) 5,10-Methenyltetrahydrofolate <=> 10-Formyltetrahydrofolate. 5,10-Methenyltetrahydrofolate + H2O <=> 10-Formyltetrahydrofolate + H+ (R01655, EC 3.5.4.9). Catalysed by methylenetetrahydrofolate dehydrogenase (NADP+) / methenyltetrahydrofolate cyclohydrolase: CYFUS_006332.
4) 10-Formyltetrahydrofolate <=> Tetrahydrofolate. Reaction R00943. No gene is listed for this step.

Sphingosine biosynthesis (module M00099, partly present):
1) Palmitoyl-CoA <=> 3-Dehydrosphinganine. Palmitoyl-CoA + L-Serine <=> 3-Dehydrosphinganine + CoA + CO2 (R01281, EC 2.3.1.50). Catalysed by serine palmitoyltransferase: CYFUS_005139.
2) 3-Dehydrosphinganine <=> Sphinganine. Reaction R02978. No gene is listed for this step.
3) Sphinganine <=> Dihydroceramide. Reaction R06517. No gene is listed for this step.
4) Dihydroceramide <=> N-Acylsphingosine. Dihydroceramide + 2 Ferrocytochrome b5 + Oxygen + 2 H+ <=> N-Acylsphingosine + 2 Ferricytochrome b5 + 2 H2O (R06519, EC 1.14.19.17). Catalysed by sphingolipid 4-desaturase/C4-monooxygenase: CYFUS_005548, CYFUS_007513.
5) N-Acylsphingosine <=> Sphingosine. N-Acylsphingosine + H2O <=> Fatty acid + Sphingosine (R01494, EC 3.5.1.23). Catalysed by neutral ceramidase: CYFUS_006363.

Isoleucine biosynthesis, pyruvate => 2-oxobutanoate (module M00535, partly present):
1) Pyruvate <=> (R)-2-Methylmalate. Reaction R07399. No gene is listed for this step.
2) (R)-2-Methylmalate <=> 2-Methylmaleate. (R)-2-Methylmalate <=> 2-Methylmaleate + H2O (R03896, EC 4.2.1.35). Catalysed by 3-isopropylmalate/(R)-2-methylmalate dehydratase large subunit: CYFUS_006711; 3-isopropylmalate/(R)-2-methylmalate dehydratase small subunit: CYFUS_006712.
3) 2-Methylmaleate <=> D-erythro-3-Methylmalate. 2-Methylmaleate + H2O <=> D-erythro-3-Methylmalate (R03898, EC 4.2.1.35). Catalysed by 3-isopropylmalate/(R)-2-methylmalate dehydratase large subunit: CYFUS_006711; 3-isopropylmalate/(R)-2-methylmalate dehydratase small subunit: CYFUS_006712.
4) D-erythro-3-Methylmalate <=> 2-Oxobutanoate. 2-Oxobutanoate + CO2 + NADH + H+ <=> D-erythro-3-Methylmalate + NAD+ (R00994, EC 1.1.1.85). Catalysed by 3-isopropylmalate dehydrogenase: CYFUS_006713.

Triacylglycerol biosynthesis (module M00089, partly present):
1) sn-Glycerol 3-phosphate <=> 1-Acyl-sn-glycerol 3-phosphate. sn-Glycerol 3-phosphate + Acyl-CoA <=> 1-Acyl-sn-glycerol 3-phosphate + CoA (R00851, EC 2.3.1.15). Catalysed by glycerol-3-phosphate O-acyltransferase: CYFUS_004175; glycerol-3-phosphate O-acyltransferase / dihydroxyacetone phosphate acyltransferase: CYFUS_008021.
2) 1-Acyl-sn-glycerol 3-phosphate <=> Phosphatidate. Phosphatidate + CoA <=> 1-Acyl-sn-glycerol 3-phosphate + Acyl-CoA (R02241, EC 2.3.1.51). Catalysed by 1-acyl-sn-glycerol-3-phosphate acyltransferase: CYFUS_002275, CYFUS_004217, CYFUS_005417.
3) Phosphatidate <=> 1,2-Diacyl-sn-glycerol. Reaction R02239. No gene is listed for this step.
4) 1,2-Diacyl-sn-glycerol <=> Triacylglycerol. Triacylglycerol + CoA <=> 1,2-Diacyl-sn-glycerol + Acyl-CoA (R02251, EC 2.3.1.20). Catalysed by wax synthase / diacylglycerol O-acyltransferase: CYFUS_001488.

Betaine degradation, bacteria, betaine => pyruvate (module M00975, partly present):
1) Betaine <=> N,N-Dimethylglycine. Reaction R13016. No gene is listed for this step.
2) N,N-Dimethylglycine <=> Sarcosine. Reaction R01564 or R01565 or R13028. No gene is listed for this step.
3) Sarcosine <=> Glycine. Sarcosine + H2O + Oxygen <=> Glycine + Formaldehyde + Hydrogen peroxide (R00610, EC 1.5.3.1). Catalysed by sarcosine oxidase: CYFUS_006178.
4) Glycine <=> L-Serine. Reaction R00945 (CYFUS_003474), as in step 6 of module M00532.
5) L-Serine <=> Pyruvate. L-Serine <=> Pyruvate + Ammonia (R00220, EC 4.3.1.17, 4.3.1.19). Catalysed by L-serine dehydratase: CYFUS_003112; threonine dehydratase: CYFUS_008158.

UDP-GalNAcA biosynthesis, UDP-GlcNAc => UDP-GalNAcA (module M01036, partly present):
1) UDP-N-acetyl-alpha-D-glucosamine <=> UDP-N-acetyl-2-amino-2-deoxy-D-glucuronate. UDP-N-acetyl-alpha-D-glucosamine + 2 NAD+ + H2O <=> UDP-N-acetyl-2-amino-2-deoxy-D-glucuronate + 2 NADH + 2 H+ (R00421, EC 1.1.1.136). Catalysed by UDP-N-acetyl-D-glucosamine dehydrogenase: CYFUS_003047.
2) UDP-N-acetyl-2-amino-2-deoxy-D-glucuronate <=> UDP-N-acetyl-D-galactosaminuronic acid (R08706, EC 5.1.3.45). Catalysed by UDP-N-acetylglucosamine/UDP-N-acetyl-alpha-D-glucosaminouronate 4-epimerase: CYFUS_001218.
3) From the substrate of step 1: UDP-N-acetyl-alpha-D-glucosamine <=> UDP-N-acetyl-D-galactosamine (R00418, EC 5.1.3.7). Catalysed by UDP-N-acetylglucosamine/UDP-N-acetyl-alpha-D-glucosaminouronate 4-epimerase: CYFUS_001218.
4) UDP-N-acetyl-D-galactosamine <=> UDP-N-acetyl-D-galactosaminuronic acid. Reaction R06894. No gene is listed for this step.

Ergothioneine biosynthesis, bacteria, histidine => ergothioneine (module M01062, partly present):
1) L-Glutamate + L-Cysteine <=> gamma-L-Glutamyl-L-cysteine. Reaction R00894 (CYFUS_008063), as in step 1 of module M00118.
2) New starting compound: L-Histidine <=> Hercynine. L-Histidine + 3 S-Adenosyl-L-methionine + H+ <=> Hercynine + 3 S-Adenosyl-L-homocysteine (R01169, EC 2.1.1.44). Catalysed by L-histidine Nalpha-methyltransferase: CYFUS_009890.
3) gamma-L-Glutamyl-L-cysteine + Hercynine <=> gamma-L-Glutamyl-S-(hercyn-2-yl)-L-cysteine S-oxide. Hercynine + gamma-L-Glutamyl-L-cysteine + Oxygen <=> gamma-L-Glutamyl-S-(hercyn-2-yl)-L-cysteine S-oxide + H2O (R11013, EC 1.14.99.50). Catalysed by gamma-glutamyl hercynylcysteine S-oxide synthase: CYFUS_009889.
4) gamma-L-Glutamyl-S-(hercyn-2-yl)-L-cysteine S-oxide <=> S-(Hercyn-2-yl)-L-cysteine S-oxide. Reaction R11021. No gene is listed for this step.
5) S-(Hercyn-2-yl)-L-cysteine S-oxide <=> Ergothioneine. Reaction R11023. No gene is listed for this step.

GABA biosynthesis, eukaryotes, putrescine => GABA (module M00135, partly present):
1) Putrescine <=> N-Acetylputrescine. Reaction R01156. No gene is listed for this step.
2) N-Acetylputrescine <=> N4-Acetylaminobutanal. N-Acetylputrescine + H2O + Oxygen <=> N4-Acetylaminobutanal + Ammonia + Hydrogen peroxide (R04025, EC 1.4.3.4). Catalysed by monoamine oxidase: CYFUS_003186.
3) N4-Acetylaminobutanal <=> 4-Acetamidobutanoate. N4-Acetylaminobutanal + NAD+ + H2O <=> 4-Acetamidobutanoate + NADH + H+ (R05050, EC 1.2.1.3). Catalysed by aldehyde dehydrogenase (NAD+): CYFUS_000874, CYFUS_003329.
4) 4-Acetamidobutanoate <=> 4-Aminobutanoate. Reaction R01987. No gene is listed for this step.

Catecholamine biosynthesis, tyrosine => dopamine => noradrenaline => adrenaline (module M00042, partly present):
1) L-Tyrosine <=> 3,4-Dihydroxy-L-phenylalanine. L-Tyrosine + Oxygen <=> 3,4-Dihydroxy-L-phenylalanine + H2O (R00731, EC 1.14.18.1). Catalysed by tyrosinase: CYFUS_005445, CYFUS_008812.
2) 3,4-Dihydroxy-L-phenylalanine <=> Dopamine. 3,4-Dihydroxy-L-phenylalanine <=> Dopamine + CO2 (R02080, EC 4.1.1.28). Catalysed by aromatic-L-amino-acid/L-tryptophan decarboxylase: CYFUS_008685, CYFUS_008887.
3) Dopamine <=> L-Noradrenaline. Reaction R02535. No gene is listed for this step.
4) L-Noradrenaline <=> L-Adrenaline. Reaction R02533. No gene is listed for this step.

Galactose degradation, Leloir pathway, galactose => alpha-D-glucose-1P (module M00632, partly present):
1) D-Galactose <=> alpha-D-Galactose. Reaction R10619. No gene is listed for this step.
2) alpha-D-Galactose <=> alpha-D-Galactose 1-phosphate. ATP + alpha-D-Galactose <=> ADP + alpha-D-Galactose 1-phosphate (R01092, EC 2.7.1.6). Catalysed by galactokinase: CYFUS_006916.
3) alpha-D-Galactose 1-phosphate + UDP-glucose <=> UDP-alpha-D-galactose + D-Glucose 1-phosphate. Reaction R00955. No gene is listed for this step.
4) UDP-alpha-D-galactose <=> UDP-glucose. UDP-glucose <=> UDP-alpha-D-galactose (R00291, EC 5.1.3.2). Catalysed by UDP-glucose 4-epimerase: CYFUS_001311, CYFUS_002450, CYFUS_004248, CYFUS_004500, CYFUS_006951, CYFUS_007353.

Glycogen degradation, glycogen => glucose-6P (module M00855, partly present):
1) Starch <=> D-Glucose 1-phosphate. Starch + Orthophosphate <=> Amylose + D-Glucose 1-phosphate (R02111, EC 2.4.1.1). Catalysed by glycogen phosphorylase: CYFUS_008099; 4-alpha-glucanotransferase: CYFUS_000818, CYFUS_008900.
2) D-Glucose 1-phosphate <=> D-Glucose 6-phosphate (R08639, EC 5.4.2.2). Catalysed by phosphoglucomutase: CYFUS_009774; phosphomannomutase / phosphoglucomutase: CYFUS_008996.

UDP-MurNAc biosynthesis, anhMurNAc => UDP-MurNAc (module M00996, partly present):
1) 1,6-Anhydro-N-acetyl-beta-muramate <=> N-Acetylmuramic acid 6-phosphate. ATP + 1,6-Anhydro-N-acetyl-beta-muramate + H2O <=> ADP + N-Acetylmuramic acid 6-phosphate (R12755, EC 2.7.1.170). Catalysed by anhydro-N-acetylmuramic acid kinase: CYFUS_003170.
2) N-Acetylmuramic acid 6-phosphate <=> N-Acetylmuramate. Reaction R11785. No gene is listed for this step.
3) N-Acetylmuramate <=> N-Acetylmuramic acid alpha-1-phosphate. N-Acetylmuramate + ATP <=> N-Acetylmuramic acid alpha-1-phosphate + ADP (R11024, EC 2.7.1.221). Catalysed by N-acetylmuramate 1-kinase: CYFUS_007756.
4) N-Acetylmuramic acid alpha-1-phosphate <=> UDP-N-acetylmuramate. Reaction R11025. No gene is listed for this step.

Zeaxanthin biosynthesis, lycopene => beta-carotene => zeaxanthin (module M01045, partly present):
1) Lycopene <=> gamma-Carotene (R05341, EC 5.5.1.19). Catalysed by lycopene cyclase CruA: CYFUS_002284; lycopene beta-cyclase: CYFUS_001186.
2) gamma-Carotene <=> beta-Carotene (R03824, EC 5.5.1.19). Catalysed by lycopene cyclase CruA: CYFUS_002284; lycopene beta-cyclase: CYFUS_001186.
3) beta-Carotene => beta-Cryptoxanthin. Reaction R07558. No gene is listed for this step.
4) beta-Cryptoxanthin => Zeaxanthin. Reaction R07559. No gene is listed for this step.

Further reactions:
- (25R)-3alpha,7alpha,12alpha-Trihydroxy-5beta-cholestan-26-oyl-CoA <=> (25S)-3alpha,7alpha,12alpha-Trihydroxy-5beta-cholestan-26-oyl-CoA (R08734, EC 5.1.99.4). Catalysed by alpha-methylacyl-CoA racemase: CYFUS_006538.
- (25R)-3alpha,7alpha-Dihydroxy-5beta-cholestanoyl-CoA <=> (25S)-3alpha,7alpha-Dihydroxy-5beta-cholestanoyl-CoA (R08739, EC 5.1.99.4). Catalysed by alpha-methylacyl-CoA racemase: CYFUS_006538.
- 24-Ethylidenelophenol <=> 4alpha-Carboxy-stigmasta-7,24(24(1))-dien-3beta-ol. 24-Ethylidenelophenol + 6 Ferrocytochrome b5 + 3 Oxygen + 6 H+ <=> 4alpha-Carboxy-stigmasta-7,24(24(1))-dien-3beta-ol + 6 Ferricytochrome b5 + 4 H2O (R12379, EC 1.14.18.11). Catalysed by plant 4alpha-monomethylsterol monooxygenase: CYFUS_000150.
- Delta7-Avenasterol <=> 5-Dehydroavenasterol. Delta7-Avenasterol + 2 Ferrocytochrome b5 + Oxygen + 2 H+ <=> 5-Dehydroavenasterol + 2 Ferricytochrome b5 + 2 H2O (R07486, EC 1.14.19.20). Catalysed by Delta7-sterol 5-desaturase: CYFUS_007448.
- 24-Methylenelophenol <=> 3beta-Hydroxyergosta-7,24(24(1))-dien-4alpha-carboxylate. 24-Methylenelophenol + 6 Ferrocytochrome b5 + 3 Oxygen + 6 H+ <=> 3beta-Hydroxyergosta-7,24(24(1))-dien-4alpha-carboxylate + 6 Ferricytochrome b5 + 4 H2O (R12378, EC 1.14.18.11). Catalysed by plant 4alpha-monomethylsterol monooxygenase: CYFUS_000150.
- Episterol <=> 5-Dehydroepisterol. Episterol + 2 Ferrocytochrome b5 + Oxygen + 2 H+ <=> 5-Dehydroepisterol + 2 Ferricytochrome b5 + 2 H2O (R07491, EC 1.14.19.20). Catalysed by Delta7-sterol 5-desaturase: CYFUS_007448.
- 3-Oxopropanoate <=> 3-Hydroxypropanoate. 3-Hydroxypropanoate + NADP+ <=> 3-Oxopropanoate + NADPH + H+ (R09289, EC 1.1.1.-). Catalysed by 3-hydroxypropanoate dehydrogenase: CYFUS_001314, CYFUS_001470, CYFUS_003443, CYFUS_005012; 3-hydroxy acid dehydrogenase / malonic semialdehyde reductase: CYFUS_000213.
- 3-Hydroxypropionyl-CoA <=> Propenoyl-CoA. 3-Hydroxypropionyl-CoA <=> Propenoyl-CoA + H2O (R03045, EC 4.2.1.17). Catalysed by 3-hydroxyacyl-CoA dehydrogenase / enoyl-CoA hydratase / 3-hydroxybutyryl-CoA epimerase: CYFUS_007160.
- Propenoyl-CoA <=> Propanoyl-CoA. Propanoyl-CoA + NADP+ <=> Propenoyl-CoA + NADPH + H+ (R00919, EC 1.3.1.84, 1.3.1.-). Catalysed by acryloyl-coenzyme A reductase: CYFUS_007357; acrylyl-CoA reductase (NADPH): CYFUS_005262, CYFUS_008709.
- Propanoyl-CoA <=> (S)-Methylmalonyl-CoA. ATP + Propanoyl-CoA + HCO3- <=> ADP + Orthophosphate + (S)-Methylmalonyl-CoA (R01859, EC 6.4.1.3). Catalysed by propionyl-CoA carboxylase beta subunit: CYFUS_001471.
- (R)-Methylmalonyl-CoA <=> Succinyl-CoA (R00833, EC 5.4.99.2). Catalysed by methylmalonyl-CoA mutase: CYFUS_005124, CYFUS_005125.
- trans,trans-Farnesyl diphosphate <=> Presqualene diphosphate. 2 trans,trans-Farnesyl diphosphate <=> Diphosphate + Presqualene diphosphate (R00702, EC 2.5.1.96). Catalysed by 4,4'-diapophytoene synthase: CYFUS_000054.
- Long-chain trans-2-enoyl-[acyl-carrier protein] => Long-chain acyl-[acyl-carrier protein]. Long-chain acyl-[acyl-carrier protein] + NAD+ <=> Long-chain trans-2-enoyl-[acyl-carrier protein] + NADH + H+ (R13261, EC 1.3.1.118). Catalysed by meromycolic acid enoyl-[acyl-carrier protein] reductase: CYFUS_008453.
- Very-long-chain trans-2-enoyl-[acyl-carrier protein] => Very-long-chain acyl-[acyl-carrier protein]. Very-long-chain acyl-[acyl-carrier protein] + NAD+ <=> Very-long-chain trans-2-enoyl-[acyl-carrier protein] + NADH + H+ (R13265, EC 1.3.1.118). Catalysed by meromycolic acid enoyl-[acyl-carrier protein] reductase: CYFUS_008453.
- Ultra-long-chain mono-unsaturated trans-2-enoyl-[acyl-carrier protein] <=> Ultra-long-chain mono-unsaturated acyl-[acyl-carrier protein]. Ultra-long-chain mono-unsaturated acyl-[acyl-carrier protein] + NAD+ <=> Ultra-long-chain mono-unsaturated trans-2-enoyl-[acyl-carrier protein] + NADH + H+ (R13269, EC 1.3.1.118). Catalysed by meromycolic acid enoyl-[acyl-carrier protein] reductase: CYFUS_008453.
- Ultra-long-chain di-unsaturated trans-2-enoyl-[acyl-carrier protein] <=> Ultra-long-chain di-unsaturated acyl-[acyl-carrier protein]. Ultra-long-chain di-unsaturated acyl-[acyl-carrier protein] + NAD+ <=> Ultra-long-chain di-unsaturated trans-2-enoyl-[acyl-carrier protein] + NADH + H+ (R13273, EC 1.3.1.118). Catalysed by meromycolic acid enoyl-[acyl-carrier protein] reductase: CYFUS_008453.
- Lathosterol <=> 7-Dehydrocholesterol. Lathosterol + 2 Ferrocytochrome b5 + Oxygen + 2 H+ <=> 7-Dehydrocholesterol + 2 Ferricytochrome b5 + 2 H2O (R07215, EC 1.14.19.20). Catalysed by Delta7-sterol 5-desaturase: CYFUS_007448.
- 2-Hydroxymuconate <=> gamma-Oxalocrotonate (R03966, EC 5.3.2.6). Catalysed by 4-oxalocrotonate tautomerase: CYFUS_004118.
- 2-Hydroxy-5-methyl-cis,cis-muconate <=> 2-Oxo-5-methyl-cis-muconate (R05389, EC 5.3.2.6). Catalysed by 4-oxalocrotonate tautomerase: CYFUS_004118.
- OPC8-CoA <=> trans-2-Enoyl-OPC8-CoA. OPC8-CoA + FAD <=> trans-2-Enoyl-OPC8-CoA + FADH2 (R07888, EC 1.3.3.6). Catalysed by acyl-CoA oxidase: CYFUS_007913.
- 3-Oxo-OPC8-CoA <=> OPC6-CoA. OPC6-CoA + Acetyl-CoA <=> CoA + 3-Oxo-OPC8-CoA (R07891, EC 2.3.1.16). Catalysed by acetyl-CoA acyltransferase: CYFUS_006963, CYFUS_007161.
- OPC6-CoA <=> trans-2-Enoyl-OPC6-CoA. OPC6-CoA + FAD <=> trans-2-Enoyl-OPC6-CoA + FADH2 (R07892, EC 1.3.3.6). Catalysed by acyl-CoA oxidase: CYFUS_007913.
- 3-Oxo-OPC6-CoA <=> OPC4-CoA. OPC4-CoA + Acetyl-CoA <=> CoA + 3-Oxo-OPC6-CoA (R07895, EC 2.3.1.16). Catalysed by acetyl-CoA acyltransferase: CYFUS_006963, CYFUS_007161.
- OPC4-CoA <=> trans-2-Enoyl-OPC4-CoA. OPC4-CoA + FAD <=> trans-2-Enoyl-OPC4-CoA + FADH2 (R07896, EC 1.3.3.6). Catalysed by acyl-CoA oxidase: CYFUS_007913.
- 3-Oxo-OPC4-CoA <=> (+)-7-Isojasmonic acid CoA. (+)-7-Isojasmonic acid CoA + Acetyl-CoA <=> CoA + 3-Oxo-OPC4-CoA (R07899, EC 2.3.1.16). Catalysed by acetyl-CoA acyltransferase: CYFUS_006963, CYFUS_007161.
- Crotonoyl-CoA <=> (2S)-Ethylmalonyl-CoA. (2S)-Ethylmalonyl-CoA + NADP+ <=> Crotonoyl-CoA + CO2 + NADPH + H+ (R09291, EC 1.3.1.85). Catalysed by crotonyl-CoA carboxylase/reductase: CYFUS_003175.
- D-Erythrose 4-phosphate + Glycerone phosphate <=> Sedoheptulose 1,7-bisphosphate. Sedoheptulose 1,7-bisphosphate <=> Glycerone phosphate + D-Erythrose 4-phosphate (R01829, EC 4.1.2.13). Catalysed by fructose-bisphosphate aldolase, class I: CYFUS_005143, CYFUS_007181.
- 5-Oxopentanoate <=> Glutarate. 5-Oxopentanoate + NAD+ + H2O <=> Glutarate + NADH + H+ (R02401, EC 1.2.1.20). Catalysed by succinate-semialdehyde dehydrogenase / glutarate-semialdehyde dehydrogenase: CYFUS_000862.
- L-Lysine <=> D-Lysine (R00460, EC 5.1.1.10). Catalysed by amino-acid racemase: CYFUS_009033.
- L-2-Aminoadipate <=> 2-Oxoadipate. L-2-Aminoadipate + 2-Oxoglutarate <=> 2-Oxoadipate + L-Glutamate (R01939, EC 2.6.1.39). Catalysed by 2-aminoadipate transaminase: CYFUS_001120.
- D-Glycerate <=> 2-Phospho-D-glycerate. D-Glycerate + ATP <=> 2-Phospho-D-glycerate + ADP (R08572, EC 2.7.1.165). Catalysed by glycerate 2-kinase: CYFUS_007791.
- alpha-D-Sedoheptulopyranose 7-phosphate <=> 2-epi-5-epi-Valiolone. alpha-D-Sedoheptulopyranose 7-phosphate <=> 2-epi-5-epi-Valiolone + Orthophosphate (R10937, EC 4.2.3.152). Catalysed by 2-epi-5-epi-valiolone synthase: CYFUS_007478.
- L-Proline <=> L-Prolyl-[pcp]. L-Proline + Peptidyl-carrier protein + ATP <=> L-Prolyl-[pcp] + AMP + Diphosphate (R06746, EC 6.2.1.53). Catalysed by L-proline---[L-prolyl-carrier protein] ligase: CYFUS_005955.
- L-Prolyl-[pcp] <=> Pyrrole-2-carbonyl-[pcp]. L-Prolyl-[pcp] + 2 Electron-transferring flavoprotein <=> Pyrrole-2-carbonyl-[pcp] + 2 Reduced electron-transferring flavoprotein (R06747, EC 1.3.8.14). Catalysed by L-prolyl-PCP dehydrogenase: CYFUS_005954.
- Uridine <=> alpha-D-Ribose 1-phosphate. Uridine + Orthophosphate <=> Uracil + alpha-D-Ribose 1-phosphate (R01876, EC 2.4.2.2). Catalysed by pyrimidine-nucleoside phosphorylase: CYFUS_007961.
- D-Ribulose 1-phosphate <=> Glycerone phosphate. D-Ribulose 1-phosphate <=> Glycerone phosphate + Glycolaldehyde (R12696, EC 4.1.2.17). Catalysed by L-fuculose-phosphate aldolase: CYFUS_009703.
- (GlcN)1 (Ino(acyl)-P)1 (Man)2 (EtN)1 (P)1 <=> (GlcN)1 (Ino(acyl)-P)1 (Man)3 (EtN)1 (P)1. Dolichyl phosphate D-mannose + G00148 <=> Dolichyl phosphate + G00149 (R05922, EC 2.4.1.-). Catalysed by GPI mannosyltransferase 3: CYFUS_009118.
- 2-Methoxy-6-all-trans-polyprenyl-1,4-benzoquinol <=> 5-Methoxy-2-methyl-3-(all-trans-polyprenyl)benzene-1,4-diol. S-Adenosyl-L-methionine + 2-Methoxy-6-all-trans-polyprenyl-1,4-benzoquinol <=> S-Adenosyl-L-homocysteine + 5-Methoxy-2-methyl-3-(all-trans-polyprenyl)benzene-1,4-diol (R09737, EC 2.1.1.201). Catalysed by demethylmenaquinone methyltransferase / 2-methoxy-6-polyprenyl-1,4-benzoquinol methylase: CYFUS_004545.
- D-Xylulose <=> D-Xylulose 5-phosphate. ATP + D-Xylulose <=> ADP + D-Xylulose 5-phosphate (R01639, EC 2.7.1.17). Catalysed by xylulokinase: CYFUS_003630, CYFUS_004106, CYFUS_009103.
- trans-Cinnamate <=> cis-3-(3-Carboxyethenyl)-3,5-cyclohexadiene-1,2-diol. trans-Cinnamate + Oxygen + NADH + H+ <=> cis-3-(3-Carboxyethenyl)-3,5-cyclohexadiene-1,2-diol + NAD+ (R06783, EC 1.14.12.19). Catalysed by 3-phenylpropionate/trans-cinnamate dioxygenase ferredoxin reductase component: CYFUS_003345, CYFUS_005373; 3-phenylpropionate/trans-cinnamate dioxygenase subunit alpha: CYFUS_004269; 3-phenylpropionate/trans-cinnamate dioxygenase ferredoxin component: CYFUS_003303.
- trans-3-Hydroxycinnamate <=> trans-2,3-Dihydroxycinnamate. trans-3-Hydroxycinnamate + Oxygen + NADH + H+ <=> trans-2,3-Dihydroxycinnamate + H2O + NAD+ (R06787, EC 1.14.13.127). Catalysed by 3-(3-hydroxy-phenyl)propionate hydroxylase: CYFUS_001063, CYFUS_006792.
- 5-Carboxy-2-pentenoyl-CoA <=> (3S)-3-Hydroxyadipyl-CoA. 5-Carboxy-2-pentenoyl-CoA + H2O <=> (3S)-3-Hydroxyadipyl-CoA (R06942, EC 4.2.1.17). Catalysed by 3-hydroxyacyl-CoA dehydrogenase / enoyl-CoA hydratase / 3-hydroxybutyryl-CoA epimerase: CYFUS_007160.
- (3S)-3-Hydroxyadipyl-CoA <=> 3-Oxoadipyl-CoA. (3S)-3-Hydroxyadipyl-CoA + NAD+ <=> 3-Oxoadipyl-CoA + NADH + H+ (R06941, EC 1.1.1.157, 1.1.1.35). Catalysed by 3-hydroxybutyryl-CoA dehydrogenase: CYFUS_005048; 3-hydroxyacyl-CoA dehydrogenase / enoyl-CoA hydratase / 3-hydroxybutyryl-CoA epimerase: CYFUS_007160.
- 3-Oxoadipyl-CoA <=> Succinyl-CoA. Succinyl-CoA + Acetyl-CoA <=> CoA + 3-Oxoadipyl-CoA (R00829, EC 2.3.1.16). Catalysed by acetyl-CoA acyltransferase: CYFUS_006963, CYFUS_007161.
- L-Galactose <=> L-Galactono-1,4-lactone. L-Galactose + NAD+ <=> L-Galactono-1,4-lactone + NADH + H+ (R07675, EC 1.1.1.122). Catalysed by D-threo-aldose 1-dehydrogenase: CYFUS_003334, CYFUS_009769.
- Isopenicillin N <=> Penicillin N (R04147, EC 5.1.1.17). Catalysed by isopenicillin-N epimerase: CYFUS_008015.
- D-Glyceraldehyde 3-phosphate + Pyruvate <=> 1-Deoxy-D-xylulose 5-phosphate. Pyruvate + D-Glyceraldehyde 3-phosphate <=> 1-Deoxy-D-xylulose 5-phosphate + CO2 (R05636, EC 2.2.1.7). Catalysed by 1-deoxy-D-xylulose-5-phosphate synthase: CYFUS_006041.
- Oxaloacetate <=> L-Aspartate. L-Aspartate + 2-Oxoglutarate <=> Oxaloacetate + L-Glutamate (R00355, EC 2.6.1.1). Catalysed by aspartate aminotransferase: CYFUS_000821, CYFUS_005582.
- Pyruvate <=> L-Alanine. L-Alanine + 2-Oxoglutarate <=> Pyruvate + L-Glutamate (R00258, EC 2.6.1.2). Catalysed by alanine-synthesizing transaminase: CYFUS_001103.
- (6Z,9Z,12Z,15Z,18Z,21Z)-Tetracosahexaenoyl-CoA => (2E,6Z,9Z,12Z,15Z,18Z,21Z)-Tetracosaheptaenoyl-CoA. (6Z,9Z,12Z,15Z,18Z,21Z)-Tetracosahexaenoyl-CoA + Oxygen <=> (2E,6Z,9Z,12Z,15Z,18Z,21Z)-Tetracosaheptaenoyl-CoA + Hydrogen peroxide (R07934, EC 1.3.3.6). Catalysed by acyl-CoA oxidase: CYFUS_007913.
